Phenylalanine metabolism in Francisella tularensis subsp. tularensis SCHU S4
Subsystem of KBase model GCF_000008985.1, a genome-scale metabolic model of Francisella tularensis subsp. tularensis SCHU S4. It holds 4 reactions and 3 genes.
The model file names no subsystems; reactions are grouped by the subsystem or pathway that their identifiers have in BiGG, VMH, KEGG or MetaCyc, so a group may be only a fragment of its pathway.

reaction | equation | compartment | EC | gene rule | PMID
2-phenylacetamide amidohydrolase | H2O + H+ + 2-Phenylacetamide ⇌ NH3 + PACT | cytosol | 3.5.1.4 | FTT_1417 | -
(S)-3-hydroxyacyl-CoA:NAD+ oxidoreductase | NAD + 4 H+ + (3S)-3-Hydroxyadipyl-CoA ⇌ NADH + 3-Oxoadipyl-CoA | cytosol | 1.1.1.157, 1.1.1.35 | FTT_1530 | -
2-oxopent-4-enoate hydratase | H2O + Oxopent-4-enoate → 4-Hydroxy-2-oxovalerate | cytosol | 4.2.1.80 | FTT_1023c | -
L-Phenylalanine:2-oxoglutarate aminotransferase | L-Glutamate + Phenylpyruvate → 2-Oxoglutarate + L-Phenylalanine | cytosol | 2.6.1.1, 2.6.1.5, 2.6.1.57 | - | -

Genes: FTT_1417, FTT_1530, FTT_1023c